Cardiolipin Biosynthesis CL(i-13:0/i-16:0/i-16:0/a-25:0)[rac] (SMP0516452)

Organism: Mus musculus
Category: Metabolite Pathway / Metabolic

Reactions among these elements:
1. Dihydroxyacetone phosphate + NADH => Glycerol 3-phosphate + NAD; catalysed by Glycerol-3-phosphate dehydrogenase [NAD(+)], cytoplasmic (Gpd1)
2. Isotridecanoyl-CoA + Glycerol 3-phosphate => Coenzyme A + LysoPA(i-13:0/0:0); catalysed by Glycerol-3-phosphate acyltransferase
3. LysoPA(i-13:0/0:0) + Isohexadecanoyl-CoA => PA(i-13:0/i-16:0) + Coenzyme A; catalysed by 1-Acyl-sn-glycerol-3-phosphate acyltransferase epsilon
4. Cytidine triphosphate + PA(i-13:0/i-16:0) => Pyrophosphate + CDP-DG(i-13:0/i-16:0); catalysed by Phosphatidate cytidylyltransferase 2
5. CDP-DG(i-13:0/i-16:0) + Glycerol 3-phosphate => PGP(i-13:0/i-16:0) + Cytidine monophosphate; catalysed by CDP-diacylglycerol--glycerol-3-phosphate 3-phosphatidyltransferase, mitochondrial

Proteins:
Glycerol-3-phosphate dehydrogenase [NAD(+)], cytoplasmic (Gpd1, P13707); Glycerol-3-phosphate dehydrogenase [NAD(+)], cytoplasmic (Gpd1, Q5DTS5); 1-Acyl-sn-glycerol-3-phosphate acyltransferase epsilon (Agpat5, Q9D1E8); 1-acyl-sn-glycerol-3-phosphate acyltransferase epsilon (Agpat5, Q8CGN6); Phosphatidate cytidylyltransferase 2 (Cds2, Q99L43); Phosphatidate cytidylyltransferase 2 (Cds2, Q6NSU1); CDP-diacylglycerol--glycerol-3-phosphate 3-phosphatidyltransferase, mitochondrial (Pgs1, Q8BHF7); CDP-diacylglycerol--glycerol-3-phosphate 3-phosphatidyltransferase, mitochondrial (Pgs1, Q8R4R7); Phosphatidylglycerophosphatase and protein-tyrosine phosphatase 1 (Ptpmt1, Q66GT5); Phosphatidylglycerophosphatase and protein-tyrosine phosphatase 1 (Ptpmt1, Q9D622); Glycerol-3-phosphate acyltransferase; Cardiolipin synthase

Genes in the diagram:
Gpam, Crls1

Metabolites:
CDP-DG(i-13:0/i-16:0); CDP-DG(i-16:0/a-25:0); Coenzyme A; Cytidine monophosphate; Cytidine triphosphate; Dihydroxyacetone phosphate; Glycerol 3-phosphate; Hydrogen Ion; Isohexadecanoyl-CoA; Isotridecanoyl-CoA; LysoPA(i-13:0/0:0); NAD; NADH; PA(i-13:0/i-16:0); PG(16:0/16:0); PGP(i-13:0/i-16:0); Phosphate; Pyrophosphate; Water

Summary:
Cardiolipin (CL) is an important component of the inner mitochondrial membrane where it constitutes about 20% of the total lipid composition. It is essential for the optimal function of numerous enzymes that are involved in mitochondrial energy metabolism (Wikipedia). Cardiolipin biosynthesis occurs mainly in the mitochondria, but there also exists an alternative synthesis route for CDP-diacylglycerol that takes place in the endoplasmic reticulum. This second route may supplement this pathway. All membrane-localized enzymes are coloured dark green in the image. First, dihydroxyacetone phosphate (or glycerone phosphate) from glycolysis is used by the cytosolic enzyme glycerol-3-phosphate dehydrogenase [NAD(+)] to synthesize sn-glycerol 3-phosphate. Second, the mitochondrial outer membrane enzyme glycerol-3-phosphate acyltransferase esterifies an acyl-group to the sn-1 position of sn-glycerol 3-phosphate to form 1-acyl-sn-glycerol 3-phosphate (lysophosphatidic acid or LPA). Third, the enzyme 1-acyl-sn-glycerol-3-phosphate acyltransferase converts LPA into phosphatidic acid (PA or 1,2-diacyl-sn-glycerol 3-phosphate) by esterifying an acyl-group to the sn-2 position of the glycerol backbone. PA is then transferred to the inner mitochondrial membrane to continue cardiolipin synthesis. Fourth, magnesium-dependent phosphatidate cytidylyltransferase catalyzes the conversion of PA into CDP-diacylglycerol. Fifth, CDP-diacylglycerol--glycerol-3-phosphate 3-phosphatidyltransferase synthesizes phosphatidylglycerophosphate (PGP). Sixth, phosphatidylglycerophosphatase and protein-tyrosine phosphatase dephosphorylates PGP to form phosphatidylglycerol (PG). Last, cardiolipin synthase catalyzes the synthesis of cardiolipin by transferring a phosphatidyl group from a second CDP-diacylglycerol to PG. It requires a divalent metal cation cofactor.

References:
PMID 3027100, PMID 3755721, PMID 3015943, PMID 1721057, PMID 16682971, PMID 16141072